2775506928_genes (wtscott31/megasphaera-mjr8396c-gem): trehalose biosynthesis IV
Organism: an organism or community that the file does not name
3 reactions and 1 gene.

reaction | equation | compartment | EC | gene rule | PMID
rxn01134_c0: Maltose alpha-D-glucosylmutase | Maltose <=> TRHL | cytosol | 5.4.99.16 | 2776381280 | -
rxn15225_c0: Maltose alpha-D-glucosylmutase | alpha-Maltose <=> TRHL | cytosol | 5.4.99.16 | 2776381280 | -
rxn15226_c0: Maltose alpha-D-glucosylmutase | beta-Maltose <=> TRHL | cytosol | 5.4.99.16 | 2776381280 | -